# Sulfur metabolism - Nocardioides sp. QY071
KEGG pathway nocq00920
Organism: Nocardioides sp. QY071 (Prokaryotes > Bacteria > Actinomycetota > Nocardioides)
Derived from the reference map by orthology, which does not show that the pathway is active here.
Only part of this genome's gene assignments is listed here.
Class: Metabolism > Energy metabolism

Sulfur is an essential element for life and the metabolism of organic sulfur compounds plays an important role in the global sulfur cycle. Sulfur occurs in various oxidation states ranging from +6 in sulfate to -2 in sulfide (H2S). Sulfate reduction can occur in both an energy consuming assimilatory pathway and an energy producing dissimilatory pathway. The assimilatory pathway, which is found in a wide range of organisms, produces reduced sulfur compounds for the biosynthesis of S-containing amino acids and does not lead to direct excretion of sulfide. In the dissimilatory pathway, which is restricted to obligatory anaerobic bacterial and archaeal lineages, sulfate (or sulfur) is the terminal electron acceptor of the respiratory chain producing large quantities of inorganic sulfide. Both pathways start from the activation of sulfate by reaction with ATP to form adenylyl sulfate (APS). In the assimilatory pathway APS is converted to 3'-phosphoadenylyl sulfate (PAPS) and then reduced to sulfite, and sulfite is further reduced to sulfide by the assimilatory sulfite reductase. In the dissimilatory pathway APS is directly reduced to sulfite, and sulfite is further reduced to sulfide by the dissimilatory sulfite reductase. The capacity for oxidation of sulfur is quite widespread among bacteria and archaea, comprising phototrophs and chemolithoautotrophs. The SOX (sulfur-oxidation) system is a well-known sulfur oxidation pathway and is found in both photosynthetic and non-photosynthetic sulfur-oxidizing bacteria. Green sulfur bacteria and purple sulfur bacteria carry out anoxygenic photosynthesis with reduced sulfur compounds such as sulfide and elemental sulfur, as well as thiosulfate (in some species with the SOX system), as the electron donor for photoautotrophic growth. In some chemolithoautotrophic sulfur oxidizers (such as Thiobacillus denitrificans), it has been suggested that dissimilatory sulfur reduction enzymes operate in the reverse direction, forming a sulfur oxidation pathway from sulfite to APS and then to sulfate.

Reactions:
  Sulfate <=> Adenylyl sulfate. ATP + Sulfate <=> Diphosphate + Adenylyl sulfate (R00529, EC 2.7.7.4). Catalysed by sulfate adenylyltransferase subunit 1: QI633_22230; sulfate adenylyltransferase subunit 2: cysD (QI633_22225).
  3'-Phosphoadenylyl sulfate => Sulfite. Thioredoxin + 3'-Phosphoadenylyl sulfate <=> Thioredoxin disulfide + Sulfite + Adenosine 3',5'-bisphosphate (R02021, EC 1.8.4.8). Catalysed by phosphoadenosine phosphosulfate reductase: QI633_11135.
  Thiosulfate => Sulfite. Thiosulfate + Cyanide ion <=> Sulfite + Thiocyanate (R01931, EC 2.8.1.1). Catalysed by thiosulfate/3-mercaptopyruvate sulfurtransferase: QI633_22290.
  Dimethyl sulfone => Methanesulfonic acid. Dimethyl sulfone + 2 Reduced FMN + 2 Oxygen <=> Methanesulfonic acid + Formaldehyde + 2 FMN + 2 H2O (R10203, EC 1.14.14.35). Catalysed by dimethylsulfone monooxygenase: sfnG (QI633_10155).

Other genes on the map:
  cysT (QI633_02745): sulfate/thiosulfate transport system permease protein [K02046]
  QI633_02740: extracellular solute-binding protein [K23163]
